MGYG000309618.gff (ParkinsonLab/ChickenGIT_modeling): 4-aminophenol degradation
Organism: an organism or community that the file does not name
3 reactions and 1 gene.

1. 3-oxoadipate:NAD+ oxidoreductase, EC 1.3.1.32
   H+ + NADH + Maleylacetate -> NAD + 3-Oxoadipate  (cytosol)
   Genes: MGYG000309618_13_11681_13138
   KEGG R02988; MetaNetX MNXR107871

2. 3-oxoadipate:NADP+ oxidoreductase, EC 1.3.1.32
   H+ + NADPH + Maleylacetate -> NADP + 3-Oxoadipate  (cytosol)
   Genes: MGYG000309618_13_11681_13138
   KEGG R02989; MetaNetX MNXR107872

3. maleylacetate reductase, EC 1.3.1.32
   H+ + NADH + 5-Methylmaleylacetate -> NAD + 2-Methyl-3-oxoadipate  (cytosol)
   Genes: MGYG000309618_13_11681_13138